1305734.0 (lanl/friendlyNets): molybdenum cofactor biosynthesis
Organism: Polaromonas sp. EUR3 1.2.1
6 reactions and 9 genes.
The model file names no subsystems; reactions are grouped by the subsystem or pathway that their identifiers have in BiGG, VMH, KEGG or MetaCyc, so a group may be only a fragment of its pathway.

reaction | equation | compartment | EC | gene rule | PMID
rxn21729_c0: adenylyltransferase and sulfurtransferase MOCS3 | Carboxyadenylated-MPT-synthases + PPi => MPT-Synthases + ATP | cytosol | 2.7.7.80 | MCZ8256194.1 | -
rxn24830_c0: thiocarboxylated molybdopterin synthase:cyclic pyranopterin monophosphate sulfurtransferase | Molybdopterin + 2 MPT-Synthases => H2O + 8-amino-2,12,12-trihydroxy-4,4a,5a,6,9,10,11,11a,12,12a-decahydro-[1,3,2]dioxaphosphinino[4',5':5,6]pyrano[3,2-g]pteridine 2-oxide + 2 Thiocarboxylated-MPT-synthases | cytosol | 2.8.1.12 | MCZ8256417.1 | -
rxn41896_c0 | 8-amino-2,12,12-trihydroxy-4,4a,5a,6,9,10,11,11a,12,12a-decahydro-[1,3,2]dioxaphosphinino[4',5':5,6]pyrano[3,2-g]pteridine 2-oxide + 2 Thiocarboxylated-MPT-synthases + H2O <=> Molybdopterin + 2 C-terminal Gly-Gly residue + 4 H+ | cytosol | 2.8.1.12 | MCZ8256417.1 | -
rxn16574_c0: ATP:molybdopterin adenylyltransferase | ATP + Molybdopterin <=> PPi + 5'-O-{[({[(5aR,8R,9aR)-2-amino-4-oxo-6-sulfanyl-7-sulfido-3,5,5a,8,9a,10-hexahydro-4H-pyrano[3,2-g]pteridin-8-yl]methoxy}phosphinato)oxy]phosphinato}adenosine | cytosol | 2.7.7.75 | MCZ8257303.1 | -
rxn16583_c0: adenylyl-molybdopterin:molybdate molybdate transferase (AMP-forming) | Molybdate + 5'-O-{[({[(5aR,8R,9aR)-2-amino-4-oxo-6-sulfanyl-7-sulfido-3,5,5a,8,9a,10-hexahydro-4H-pyrano[3,2-g]pteridin-8-yl]methoxy}phosphinato)oxy]phosphinato}adenosine + H+ => Mo-molybdopterin + H2O + AMP | cytosol | 2.10.1.1 | MCZ8254364.1 or MCZ8255261.1 or MCZ8254128.1 or MCZ8257638.1 | -
rxn45996_c0 | (8S)-3',8-cyclo-7,8-dihydroguanosine 5'-triphosphate + H2O <=> PPi + 8-amino-2,12,12-trihydroxy-4,4a,5a,6,9,10,11,11a,12,12a-decahydro-[1,3,2]dioxaphosphinino[4',5':5,6]pyrano[3,2-g]pteridine 2-oxide | cytosol | 4.6.1.17 | MCZ8255513.1 or MCZ8254644.1 | -

Genes: MCZ8256417.1, MCZ8256194.1, MCZ8255513.1, MCZ8254644.1, MCZ8254364.1, MCZ8255261.1, MCZ8254128.1, MCZ8257638.1, MCZ8257303.1